One subsystem of AAA028E20_SEED_model (celawson87/reverseEcology), a genome-scale metabolic model of an organism or community that the file does not name: 3 reactions and 3 genes.
The model file names no subsystems; reactions are grouped by the subsystem or pathway that their identifiers have in BiGG, VMH, KEGG or MetaCyc, so a group may be only a fragment of its pathway.

- Methylisocitrate <=> Succinate + Pyruvate in the cytosol_0. (2S,3R)-3-Hydroxybutane-1,2,3-tricarboxylate pyruvate-lyase (EC 4.1.3.30), encoded by kb|g.261690.CDS.57.
- Propionyl-CoA + Oxaloacetate + H2O => H+ + CoA + 2-Methylcitrate in the cytosol_0. 2-Methylcitrate oxaloacetate-lyase (EC 4.1.3.31), encoded by kb|g.261690.CDS.56.
- 2-Methylcitrate <=> cis-2-Methylaconitate + H2O in the cytosol_0. 2-Hydroxybutane-1,2,3-tricarboxylate hydro-lyase (EC 4.2.1.79), encoded by kb|g.261690.CDS.55.

Genes: kb|g.261690.CDS.55, kb|g.261690.CDS.57, kb|g.261690.CDS.56

Subsystem: Propanoate metabolism